One subsystem of Lactobacillus reuteri strain CRL 1098 (Tjmoutinho/Lactobacillus), a genome-scale metabolic model of Limosilactobacillus reuteri: 8 reactions and 5 genes.
The model file names no subsystems; reactions are grouped by the subsystem or pathway that their identifiers have in BiGG, VMH, KEGG or MetaCyc, so a group may be only a fragment of its pathway.

reaction | equation | compartment | EC | gene rule | PMID
D-ribulose 5-phosphate formate-lyase (L-3,4-dihydroxybutan-2-one 4-phosphate-forming) | D-Ribulose5-phosphate => Formate + H+ + 3-4-dihydroxy-2-butanone4-phosphate | cytosol | 4.1.99.12 | 1598_._146_._peg_._1547 and 1598_._146_._peg_._1547 | -
5-amino-6-(D-ribitylamino)uracil butanedionetransferase | 4--1-D-Ribitylamino-5-aminouracil + 3-4-dihydroxy-2-butanone4-phosphate <=> 2 H2O + Phosphate + H+ + 6-7-Dimethyl-8--1-D-ribityllumazine | cytosol | 2.5.1.78 | 1598_._146_._peg_._1548 | -
6,7-Dimethyl-8-(1-D-ribityl)lumazine:6,7-dimethyl-8-(1-D-ribityl)lumazine 2,3-butanediyltransferase | H+ + 2 6-7-Dimethyl-8--1-D-ribityllumazine => Riboflavin + 4--1-D-Ribitylamino-5-aminouracil | cytosol | 2.5.1.9 | 1598_._146_._peg_._1546 | -
ATP:riboflavin 5'-phosphotransferase | ATP + Riboflavin <=> ADP + FMN + H+ | cytosol | 2.7.1.26 | 1598_._146_._peg_._270 and 1598_._146_._peg_._270 | -
ATP:FMN adenylyltransferase | ATP + FMN => PPi + FAD | cytosol | 2.7.7.2 | 1598_._146_._peg_._270 and 1598_._146_._peg_._270 | -
GTP 7,8-8,9-dihydrolase (diphosphate-forming) | 3 H2O + GTP => PPi + Formate + 3 H+ + 2,5-Diamino-6-(5'-phosphoribosylamino)-4-pyrimidineone | cytosol | 3.5.4.25 | 1598_._146_._peg_._1547 | -
2,5-Diamino-6-hydroxy-4-(5-phosphoribosylamino)-pyrimidine 2-aminohydrolase | H2O + H+ + 2,5-Diamino-6-(5'-phosphoribosylamino)-4-pyrimidineone => NH3 + 5-Amino-6--5-phosphoribosylaminouracil | cytosol | 3.5.4.26 | 1598_._146_._peg_._1545 and 1598_._146_._peg_._1545 | -
5-amino-6-(5-phosphoribitylamino)uracil:NADP+ 1'-oxidoreductase | NADP + 5-Amino-6--5-phosphoribitylaminouracil <=> NADPH + H+ + 5-Amino-6--5-phosphoribosylaminouracil | cytosol | 1.1.1.193 | 1598_._146_._peg_._1545 or 1598_._146_._peg_._1545 | -

Genes: 1598_._146_._peg_._1547, 1598_._146_._peg_._270, 1598_._146_._peg_._1548, 1598_._146_._peg_._1546, 1598_._146_._peg_._1545

Subsystem: Riboflavin metabolism